Drug metabolism - other enzymes in Gardnerella vaginalis
Subsystem of 2702.328 (emmamglass/bacterialvaginosis_interactions), a genome-scale metabolic model of Gardnerella vaginalis. It holds 6 reactions and 5 genes.
The model file names no subsystems; reactions are grouped by the subsystem or pathway that their identifiers have in BiGG, VMH, KEGG or MetaCyc, so a group may be only a fragment of its pathway.
Identifiers like gvg:HMPREF0421_20441 are KEGG genes, often of other species, which seem to stand in for this genome's matching genes.

- 6-Methylmercaptopurine + PRPP ⇌ 6-Methylthioinosine-5'-monophosphate + PPi + H+ in the cytosol. 6-Methylthiopurine 5'-Monophosphate Ribonucleotide:Diphosphate Phospho-D-Ribosyltransferase (EC 2.4.2.8), encoded by gvg:HMPREF0421_20441.
- Mercaptopurine + PRPP ⇌ 6-Thioinosine 5'-monophosphate + PPi + H+ in the cytosol. 6-Thioinosine 5'-Monophosphate:Diphosphate Phospho-D-Ribosyltransferase (EC 2.4.2.8), encoded by gvg:HMPREF0421_20441.
- 6-Thioinosine 5'-monophosphate + H2O + NAD ⇌ 6-Thioxanthine 5'-monophosphate + NADH + H+ in the cytosol. 6-thioinosine 5'-monophosphate:NAD+ oxidoreductase (EC 1.1.1.205), encoded by gvg:HMPREF0421_20803 or gvg:HMPREF0421_20943.
- H2O + ATP + L-Glutamine + 6-Thioxanthine 5'-monophosphate ⇌ 6-Thioguanosine monophosphate + PPi + AMP + L-Glutamate + 3 H+ in the cytosol. 6-Thioxanthine 5'-Monophosphate:L-Glutamine Amido-Ligase (Amp-Forming) (EC 6.3.5.2), encoded by gvh:HMPREF9231_0973.
- Thioguanine + PRPP ⇌ 6-Thioguanosine monophosphate + PPi + H+ in the cytosol. 6-Thioguanosine Monophosphate:Diphosphate Phospho-D-Ribosyltransferase (EC 2.4.2.8), encoded by gvg:HMPREF0421_20441.
- 5-FU + Ribose 1-phosphate → 5-Fluorouridine + Phosphate in the cytosol. 5-fluorouridine:phosphate alpha-D-ribosyltransferase (EC 2.4.2.3), encoded by psyt:DSAG12_03462.